Nitrogen metabolism in Staphylococcus saprophyticus subsp. saprophyticus ATCC 15305 = NCTC 7292
Subsystem of 342451.11 (emmamglass/PATHGENN), a genome-scale metabolic model of Staphylococcus saprophyticus subsp. saprophyticus ATCC 15305 = NCTC 7292. It holds 4 reactions and 9 genes.
The model file names no subsystems; reactions are grouped by the subsystem or pathway that their identifiers have in BiGG, VMH, KEGG or MetaCyc, so a group may be only a fragment of its pathway.
Identifiers like amic:Ami3637_09295 are KEGG genes, often of other species, which seem to stand in for this genome's matching genes.

- Ethylnitronate + O2 + H+ + FMNH2 <=> Acetaldehyde + Nitrite + H2O + FMN in the cytosol. ethylnitronate:oxygen 2-oxidoreductase (nitrite-forming) (EC 1.13.12.16), encoded by amic:Ami3637_09295 or abut:Ami103574_14870 or ssp:SSP1854.
- 3 NADH + 4 H+ + Nitrite => NH4OH + H2O + 3 NAD in the cytosol. ammonium-hydroxide:NADP+ oxidoreductase (EC 1.7.1.4), encoded by psyt:DSAG12_01131 or tma:TM0754.
- Carbamate + ATP <=> ADP + Carbamoylphosphate in the cytosol. ATP:carbamate phosphotransferase (EC 2.7.2.2), encoded by ssp:SSP1570 or ssp:SSP1569 or haxi:HAALTHF_04080n.
- N2 + 16 H2O + 16 ATP + 8 Reducedferredoxin <=> H2 + 16 ADP + 16 Phosphate + 2 NH3 + 6 H+ + 8 Oxidizedferredoxin in the cytosol. reduced ferredoxin:dinitrogen oxidoreductase (ATP-hydrolysing) (EC 1.18.6.1), encoded by metf:CFE53_03355.